A KEGG organism pathway
Organism: Gluconacetobacter diazotrophicus PA1 5 (JGI) (Prokaryotes > Bacteria > Alphaproteobacteria > Gluconacetobacter)
Derived from the reference map by orthology, which does not show that the pathway is active here.

Genes:
  Gdia_0482: RNA chaperone Hfq [K03666]
  Gdia_0156: anthranilate synthase component I [K01657; EC 4.1.3.27]
  Gdia_0157: glutamine amidotransferase of anthranilate synthase [K01658; EC 4.1.3.27]
  Gdia_2996: rhamnosyltransferase [K12990; EC 2.4.1.-]
  Gdia_0432: phospho-2-dehydro-3-deoxyheptonate aldolase [K01626; EC 2.5.1.54]
  Gdia_3207: response regulator receiver protein [K07667]
  Gdia_0966: P-type conjugative transfer ATPase TrbB [K20527; EC 7.4.2.8]
  Gdia_1013: P-type conjugative transfer ATPase TrbB [K20527; EC 7.4.2.8]
  Gdia_2824: P-type conjugative transfer ATPase TrbB [K20527; EC 7.4.2.8]
  Gdia_0965: Conjugal transfer protein TrbC [K20528]
  Gdia_1012: Conjugal transfer protein TrbC [K20528]
  Gdia_2825: Conjugal transfer protein TrbC [K20528]
  Gdia_0964: putative conjugal transfer protein TrbD [K20529]
  putative conjugal transfer protein (Gdia_1011): TrbD [K20529]
  Gdia_2826: type IV secretory pathway VirB3 family protein [K20529]
  Gdia_0963: AAA ATPase [K20530; EC 7.4.2.8]
  Gdia_1010: AAA ATPase [K20530; EC 7.4.2.8]
  Gdia_2827: AAA ATPase [K20530; EC 7.4.2.8]
  Gdia_0962: P-type conjugative transfer protein TrbJ [K20266]
  Gdia_1009: P-type conjugative transfer protein TrbJ [K20266]
  Gdia_2828: P-type conjugative transfer protein TrbJ [K20266]
  Gdia_0961: P-type conjugative transfer protein TrbL [K07344]
  Gdia_1007: P-type conjugative transfer protein TrbL [K07344]
  Gdia_2830: P-type conjugative transfer protein TrbL [K07344]
  Gdia_0960: Conjugal transfer protein [K20531]
  Gdia_1006: Conjugal transfer protein [K20531]
  Gdia_2831: Conjugal transfer protein [K20531]
  Gdia_0959: P-type conjugative transfer protein TrbG [K20532]
  Gdia_1005: P-type conjugative transfer protein TrbG [K20532]
  Gdia_2832: P-type conjugative transfer protein TrbG [K20532]
  Gdia_0958: conjugation TrbI family protein [K20533]
  Gdia_1004: conjugation TrbI family protein [K20533]
  Gdia_2833: conjugation TrbI family protein [K20533]
  Gdia_1803: putative extracellular solute-binding protein, PotD/PotF family [K02055]
  Gdia_1804: Transport-associated OB domain protein [K02052]
  Gdia_1959: putative ferric uptake regulator, Fur family [K09823]
  Gdia_2854: conserved hypothetical protein [K20326]
  Gdia_2855: glycosyl transferase family 2 [K20327]
  Gdia_2856: conserved hypothetical protein [K20328]
  Gdia_1867: riboflavin biosynthesis protein RibD [K11752; EC 3.5.4.26, 1.1.1.193]
  Gdia_0944: efflux transporter, RND family, MFP subunit [K18306]
  Gdia_0945: acriflavin resistance protein [K18307]
  Gdia_1435: RND efflux system, outer membrane lipoprotein, NodT family [K18139]
  Gdia_1996: RND efflux system, outer membrane lipoprotein, NodT family [K18139]
  Gdia_2718: RND efflux system, outer membrane lipoprotein, NodT family [K18139]
  Gdia_2954: RND efflux system, outer membrane lipoprotein, NodT family [K18139]
  Gdia_3002: RND efflux system, outer membrane lipoprotein, NodT family [K18139]
  Gdia_1543: extracellular solute-binding protein family 5 [K02035]
  Gdia_2311: extracellular solute-binding protein family 5 [K02035]
  Gdia_2848: 4-phytase [K02035]
  Gdia_1542: binding-protein-dependent transport systems inner membrane component [K02033]
  Gdia_2312: binding-protein-dependent transport systems inner membrane component [K02033]
  Gdia_2850: binding-protein-dependent transport systems inner membrane component [K02033]
  Gdia_1541: binding-protein-dependent transport systems inner membrane component [K02034]
  Gdia_2313: binding-protein-dependent transport systems inner membrane component [K02034]
  Gdia_2849: binding-protein-dependent transport systems inner membrane component [K02034]
  Gdia_1540: ABC transporter related [K02031]
  Gdia_2314: ABC transporter related [K02031]
  Gdia_2851: oligopeptide/dipeptide ABC transporter, ATPase subunit [K02031]
  Gdia_2852: oligopeptide/dipeptide ABC transporter, ATPase subunit [K02032]
  Gdia_0354: 60 kDa inner membrane insertion protein [K03217]
  Gdia_1320: preprotein translocase, SecE subunit [K03073]
  Gdia_0153: preprotein translocase, SecG subunit [K03075]
  Gdia_2986: preprotein translocase, SecY subunit [K03076]
  Gdia_0394: preprotein translocase, YajC subunit [K03210]
  Gdia_1220: preprotein translocase, SecA subunit [K03070; EC 7.4.2.8]
  Gdia_0521: signal recognition particle-docking protein FtsY [K03110]
  Gdia_0289: protein export chaperone SecB [K03071]
  Gdia_3275: signal recognition particle protein [K03106; EC 3.6.5.4]
  Gdia_0722: phosphoesterase [K01114; EC 3.1.4.3]
  Gdia_0724: phospholipase C, phosphocholine-specific [K01114; EC 3.1.4.3]

This pathway is Quorum sensing - Gluconacetobacter diazotrophicus PA1 5 (JGI).
KEGG pathway gdj02024
Class: Cellular Processes > Cellular community - prokaryotes
